Central Metabolism in an organism or community that the file does not name
Subsystem of model1 (rafaefarrukh/BSc_Thesis), a genome-scale metabolic model of an organism or community that the file does not name. It holds 4 reactions and 7 genes.
The model file names no subsystems; reactions are grouped by the subsystem or pathway that their identifiers have in BiGG, VMH, KEGG or MetaCyc, so a group may be only a fragment of its pathway.

- 3-Hydroxypropanal + H+ + Nicotinamide adenine dinucleotide - reduced ⇌ 1,3-Propanediol + Nicotinamide adenine dinucleotide in the cytosol. 1,3-propanediol dehydrogenase (EC 1.1.1.202), encoded by MPDKNC_00796.
- Butanoyl-CoA ⇌ Isobutyryl-CoA in the cytosol. Isobutyryl-CoA mutase (EC 5.4.99.13), encoded by MPDKNC_04189.
- Myo-Inositol + Nicotinamide adenine dinucleotide → 2-Inosose + H+ + Nicotinamide adenine dinucleotide - reduced in the cytosol. Inositol 2-dehydrogenase (EC 1.1.1.18), encoded by MPDKNC_01530 or MPDKNC_01531 or MPDKNC_02397.
- Acetoacetate + Succinyl-CoA ⇌ Acetoacetyl-CoA + Succinate in the cytosol. 3-oxoacid CoA-transferase (Succinyl-CoA: acetoacetate) (EC 2.8.3.5), encoded by MPDKNC_02792 or (MPDKNC_02792 and MPDKNC_02793).